methylerythritol phosphate pathway I in Stanieria cyanosphaera
Subsystem of Stanieria-Cyanosphaera (paromita98/RECONSTRUCTION-OF-GENOME-SCALE-METABOLIC-MODEL), a genome-scale metabolic model of Stanieria cyanosphaera. It holds 13 reactions and 6 genes.

1. CTP: 2-C-Methyl-D-erythritol 4-phosphate cytidylyltransferase (rxn03907_c0), EC 2.7.7.60
   CTP + 2-C-methyl-D-erythritol4-phosphate <-> PPi + 4--cytidine5-diphospho-2-C-methyl-D-erythritol  (cytosol)
   Genes: NC_019748_1_2282326_2282997

2. ATP:4-(Cytidine 5'-diphospho)-2-C-methyl-D-erythritol 2-phosphotransferase (rxn03908_c0), EC 2.7.1.148
   ATP + 4--cytidine5-diphospho-2-C-methyl-D-erythritol -> H+ + ADP + 2-phospho-4--cytidine5-diphospho-2-C-methyl-D-erythritol  (cytosol)

3. 2-Phospho-4-(cytidine 5'-diphospho)-2-C-methyl-D-erythritol CMP-lyase (cyclizing) (rxn03910_c0), EC 4.6.1.12
   2-phospho-4--cytidine5-diphospho-2-C-methyl-D-erythritol -> CMP + 2-C-methyl-D-erythritol2-4-cyclodiphosphate  (cytosol)

4. 2C-methyl-D-erythritol 2,4 cyclodiphosphate dehydratase (rxn05293_c0), EC 1.17.7.3
   H+ + NADH + 2-C-methyl-D-erythritol2-4-cyclodiphosphate -> H2O + NAD + 1-Hydroxy-2-methyl-2-butenyl 4-diphosphate  (cytosol)
   Genes: NC_019748_1_2400365_2399148

5. isopentenyl-diphosphate:NAD(P)+ oxidoreductase (rxn04113_c0), EC 1.17.7.4, 1.17.1.2
   H+ + NADPH + 1-Hydroxy-2-methyl-2-butenyl 4-diphosphate -> H2O + NADP + Isopentenyldiphosphate  (cytosol)
   Genes: NC_019748_1_2625338_2624154

6. Isopentenyl-diphosphate delta3-delta2-isomerase (rxn00830_c0), EC 5.3.3.2
   Isopentenyldiphosphate <-> DMAPP  (cytosol)
   Genes: NC_019748_1_2074871_2075827

7. 1-hydroxy-2-methyl-2-(E)-butenyl 4-diphosphate reductase (dmpp) (rxn08352_c0), EC 1.17.7.4, 1.17.1.2
   H2O + NAD + DMAPP -> H+ + NADH + 1-Hydroxy-2-methyl-2-butenyl 4-diphosphate  (cytosol)
   Genes: NC_019748_1_2625338_2624154

8. dimethyallyl diphosphate:NADP+ oxidoreductase (rxn04996_c0), EC 1.17.7.4, 1.17.1.2
   H+ + NADPH + 1-Hydroxy-2-methyl-2-butenyl 4-diphosphate -> H2O + NADP + DMAPP  (cytosol)
   Genes: NC_019748_1_2625338_2624154

9. isopentenyl-diphosphate:NAD+ oxidoreductase (rxn08756_c0), EC 1.17.7.4, 1.17.1.2
   H+ + NADH + 1-Hydroxy-2-methyl-2-butenyl 4-diphosphate -> H2O + NAD + Isopentenyldiphosphate  (cytosol)
   Genes: NC_019748_1_2625338_2624154

10. (E)-4-hydroxy-3-methylbut-2-enyl-diphosphate synthase (rxn26477_c0), EC 1.17.7.1, 1.17.4.3
   2 H+ + 2-C-methyl-D-erythritol2-4-cyclodiphosphate + 2 Reducedferredoxin -> H2O + 1-Hydroxy-2-methyl-2-butenyl 4-diphosphate + 2 Oxidizedferredoxin  (cytosol)
   Genes: NC_019748_1_2400365_2399148

11. 1-Deoxy-D-xylulose-5-phosphate pyruvate-lyase (carboxylating) (rxn03909_c0), EC 2.2.1.7, 4.1.3.37
   H+ + Pyruvate + Glyceraldehyde3-phosphate -> CO2 + 1-deoxy-D-xylulose5-phosphate  (cytosol)
   Genes: NC_019748_1_3652231_3650393

12. 1-Deoxy-D-xylulose-5-phosphate isomeroreductase (rxn03958_c0), EC 1.1.1.267
   NADP + 2-C-methyl-D-erythritol4-phosphate <-> H+ + NADPH + 1-deoxy-D-xylulose5-phosphate  (cytosol)
   Genes: NC_019748_1_1366924_1365782

13. Isopentenyl phosphate isomerase (rxn13773_c0), EC 5.3.3.2
   Isopentenyl phosphate <-> DMAP  (cytosol)
   Genes: NC_019748_1_2074871_2075827